AGORA 1.03 Atopobium rimae ATCC 49626: Ubiquinone and other terpenoid-quinone biosynthesis
Organism: Atopobium rimae ATCC 49626
5 reactions.

reaction | equation | compartment | EC | gene rule | PMID
2-octaprenyl-6-methoxyphenol hydroxylase (anaerobic) | 2-Octaprenyl-6-methoxyphenol + 2 ATP + 3 H2O + NAD+ → 2-Octaprenyl-6-methoxy-1,4-benzoquinol + 2 ADP + 3 H+ + NADH + 2 phosphate | cytosol | - | - | -
2-Octaprenyl-6-methoxy-benzoquinol methylase | 2-Octaprenyl-6-methoxy-1,4-benzoquinol + S-Adenosyl-L-methionine → 2-Octaprenyl-3-methyl-6-methoxy- 1,4-benzoquinol + S-Adenosyl-L-homocysteine + H+ | cytosol | 2.1.1.201 | - | -
2-Octaprenyl-3-methyl-6-methoxy-1,4-benzoquinol hydroxylase (anaerobic) | 2-Octaprenyl-3-methyl-6-methoxy- 1,4-benzoquinol + 2 ATP + 3 H2O + NAD+ → 2-Octaprenyl-3-methyl-5-hydroxy-6-methoxy-1,4-benzoquinol + 2 ADP + 3 H+ + NADH + 2 phosphate | cytosol | - | - | -
3-Dimethylubiquinonol 3-methyltransferase | 2-Octaprenyl-3-methyl-5-hydroxy-6-methoxy-1,4-benzoquinol + S-Adenosyl-L-methionine → S-Adenosyl-L-homocysteine + H+ + Ubiquinol-8 | cytosol | 2.1.1.64 | - | -
2-Octaprenylphenol hydroxylase (anaerobic) | 2-Octaprenylphenol + 2 ATP + 3 H2O + NAD+ → 2-Octaprenyl-6-hydroxyphenol + 2 ADP + 3 H+ + NADH + 2 phosphate | cytosol | - | - | -